A KEGG organism pathway
Organism: Aeromonas sp. 2692-1 (Prokaryotes > Bacteria > other Gammaproteobacteria > Aeromonas) (part 7 of 8)
Genes are placed on KEGG's reference pathway by orthology. The organism may not use every step.

Further reactions
N-Acetyl-D-glucosamine <=> N-Acetyl-alpha-D-glucosamine 1-phosphate. N-Acetyl-D-glucosamine + ATP <=> N-Acetyl-alpha-D-glucosamine 1-phosphate + ADP (R08968, EC 2.7.1.162, 2.7.1.-). Catalysed by N-acetylmuramate 1-kinase: E5E97_09300.
Chitin <=> Chitobiose. Chitin + H2O <=> Chitobiose + Chitin (R02334, EC 3.2.1.14). Catalysed by chitinase: E5E97_09460.
Chitobiose <=> N-Acetyl-D-glucosamine. Chitobiose + H2O <=> 2 N-Acetyl-D-glucosamine (R00022, EC 3.2.1.52). Catalysed by hexosaminidase: E5E97_12735.
Uroporphyrinogen I <=> Coproporphyrinogen I. Uroporphyrinogen I <=> Coproporphyrinogen I + 4 CO2 (R04972, EC 4.1.1.37). Catalysed by uroporphyrinogen decarboxylase: hemE.
Heme <=> Heme O. Heme + H2O + trans,trans-Farnesyl diphosphate <=> Heme O + Diphosphate (R07411, EC 2.5.1.141). Catalysed by heme o synthase: cyoE (E5E97_20280).
Hydroxyproline <=> L-1-Pyrroline-3-hydroxy-5-carboxylate. Hydroxyproline + NAD+ <=> L-1-Pyrroline-3-hydroxy-5-carboxylate + NADH + H+ (R03291, EC 1.5.1.2). Catalysed by pyrroline-5-carboxylate reductase: E5E97_00745.
Hydroxyproline <=> L-1-Pyrroline-3-hydroxy-5-carboxylate. Hydroxyproline + NADP+ <=> L-1-Pyrroline-3-hydroxy-5-carboxylate + NADPH + H+ (R03293, EC 1.5.1.2). Catalysed by pyrroline-5-carboxylate reductase: E5E97_00745.
alpha-D-Ribose 1-phosphate <=> D-Ribose 5-phosphate (R01057, EC 5.4.2.2, 5.4.2.7). Catalysed by phosphoglucomutase: E5E97_12780; phosphopentomutase: E5E97_00875.
UMP <=> UTP. UTP + H2O <=> UMP + Diphosphate (R00662, EC 3.6.1.9, 3.6.1.-). Catalysed by nucleoside triphosphate diphosphatase: mazG; nucleoside triphosphate pyrophosphatase: E5E97_06275; UTP pyrophosphatase: E5E97_14800.
UMP <=> Uridine. UMP + H2O <=> Uridine + Orthophosphate (R00963, EC 3.1.3.5, 3.1.3.-). Catalysed by 5'-nucleotidase: E5E97_14810, E5E97_21415; 5'-nucleotidase: E5E97_18585; 5'/3'-nucleotidase: surE; pyrimidine 5'-nucleotidase: E5E97_15520; 5'-nucleotidase / UDP-sugar diphosphatase: E5E97_09615.
UMP <=> Uracil. UMP + Diphosphate <=> Uracil + 5-Phospho-alpha-D-ribose 1-diphosphate (R00966, EC 2.4.2.9). Catalysed by uracil phosphoribosyltransferase: E5E97_19470.
UMP <=> Uridine. UTP + Uridine <=> UDP + UMP (R00967). Catalysed by uridine kinase: E5E97_16465.
UMP <=> Uridine. GTP + Uridine <=> GDP + UMP (R00968, EC 2.7.1.48). Catalysed by uridine kinase: E5E97_16465.
UMP <=> Uridine. ITP + Uridine <=> IDP + UMP (R00970). Catalysed by uridine kinase: E5E97_16465.
UMP <=> Uridine. dGTP + Uridine <=> dGDP + UMP (R01880). Catalysed by uridine kinase: E5E97_16465.
UMP <=> Uridine. dTTP + Uridine <=> dTDP + UMP (R02097). Catalysed by uridine kinase: E5E97_16465.
UMP <=> Uridine. dCTP + Uridine <=> dCDP + UMP (R02327). Catalysed by uridine kinase: E5E97_16465.
UMP <=> Uridine. dUTP + Uridine <=> dUDP + UMP (R02332). Catalysed by uridine kinase: E5E97_16465.
UMP <=> Uracil. UMP + H2O <=> Uracil + D-Ribose 5-phosphate (R12955, EC 3.2.2.10). Catalysed by pyrimidine/purine-5'-nucleotide nucleosidase: E5E97_10400.
Riboflavin <=> FMN. FMN + H2O <=> Riboflavin + Orthophosphate (R00548, EC 3.1.3.102, 3.1.3.2). Catalysed by acid phosphatase (class B): aphA (E5E97_06390); FMN hydrolase / 5-amino-6-(5-phospho-D-ribitylamino)uracil phosphatase: E5E97_06660.
Thiamin diphosphate <=> Thiamin monophosphate. Thiamin diphosphate + H2O <=> Thiamin monophosphate + Orthophosphate (R00615, EC 3.6.1.-). Catalysed by ribosome biogenesis GTPase / thiamine phosphate phosphatase: rsgA.
Thiamin diphosphate <=> Thiamin triphosphate. Thiamin diphosphate + ADP <=> Thiamin triphosphate + AMP (R11319, EC 2.7.4.3). Catalysed by adenylate kinase: E5E97_17715.
Inositol 1-phosphate <=> myo-Inositol. Inositol 1-phosphate + H2O <=> myo-Inositol + Orthophosphate (R01185, EC 3.1.3.25). Catalysed by myo-inositol-1(or 4)-monophosphatase: suhB.
2-Polyprenyl-6-methoxyphenol <=> 2-Polyprenyl-6-methoxy-1,4-benzoquinone. 2-Polyprenyl-6-methoxyphenol + Oxygen <=> 2-Polyprenyl-6-methoxy-1,4-benzoquinone + H2O (R08773, EC 1.14.13.-). Catalysed by 2-octaprenyl-6-methoxyphenol hydroxylase: ubiH.
2-Polyprenyl-6-methoxy-1,4-benzoquinone <=> 2-Polyprenyl-3-methyl-6-methoxy-1,4-benzoquinone. 2-Polyprenyl-6-methoxy-1,4-benzoquinone + S-Adenosyl-L-methionine <=> 2-Polyprenyl-3-methyl-6-methoxy-1,4-benzoquinone + S-Adenosyl-L-homocysteine (R08774). Catalysed by demethylmenaquinone methyltransferase / 2-methoxy-6-polyprenyl-1,4-benzoquinol methylase: ubiE.
2-Polyprenyl-3-methyl-6-methoxy-1,4-benzoquinone <=> 2-Polyprenyl-3-methyl-5-hydroxy-6-methoxy-1,4-benzoquinone. 2-Polyprenyl-3-methyl-6-methoxy-1,4-benzoquinone + Reduced acceptor + Oxygen <=> 2-Polyprenyl-3-methyl-5-hydroxy-6-methoxy-1,4-benzoquinone + Acceptor + H2O (R08775, EC 1.14.13.-). Catalysed by 3-demethoxyubiquinol 3-hydroxylase: ubiF.
Links Ubiquinol and Ubiquinone. 2 Ubiquinol + Oxygen + 4 H+ <=> 2 Ubiquinone + 2 H2O + 4 H+ (R11325, EC 7.1.1.7). Catalysed by cytochrome bd ubiquinol oxidase subunit I: cydA (E5E97_00660), E5E97_13315; cytochrome bd ubiquinol oxidase subunit II: cydB (E5E97_00655), cydB (E5E97_13320).
Links Ubiquinol and Ubiquinone. 2 Ubiquinol + Oxygen + 8 H+ <=> 2 Ubiquinone + 2 H2O + 8 H+ (R11335, EC 7.1.1.3). Catalysed by cytochrome o ubiquinol oxidase subunit II: E5E97_20300; cytochrome o ubiquinol oxidase subunit I: E5E97_20295.
meso-2,6-Diaminoheptanedioate <=> UDP-N-acetylmuramoyl-L-alanyl-gamma-D-glutamyl-meso-2,6-diaminopimelate. ATP + UDP-N-acetylmuramoyl-L-alanyl-D-glutamate + meso-2,6-Diaminoheptanedioate <=> ADP + Orthophosphate + UDP-N-acetylmuramoyl-L-alanyl-gamma-D-glutamyl-meso-2,6-diaminopimelate (R02788, EC 6.3.2.13). Catalysed by UDP-N-acetylmuramoyl-L-alanyl-D-glutamate--2,6-diaminopimelate ligase: murE (E5E97_02190).
UDP-N-acetylmuramoyl-L-alanyl-gamma-D-glutamyl-meso-2,6-diaminopimelate <=> UDP-N-acetylmuramoyl-L-alanyl-D-glutamyl-6-carboxy-L-lysyl-D-alanyl-D-alanine. ATP + UDP-N-acetylmuramoyl-L-alanyl-gamma-D-glutamyl-meso-2,6-diaminopimelate + D-Alanyl-D-alanine <=> ADP + Orthophosphate + UDP-N-acetylmuramoyl-L-alanyl-D-glutamyl-6-carboxy-L-lysyl-D-alanyl-D-alanine (R04617, EC 6.3.2.10). Catalysed by UDP-N-acetylmuramoyl-tripeptide--D-alanyl-D-alanine ligase: murF (E5E97_02185).
UDP-N-acetylmuramoyl-L-alanyl-D-glutamyl-6-carboxy-L-lysyl-D-alanyl-D-alanine <=> Undecaprenyl-diphospho-N-acetylmuramoyl-L-alanyl-D-glutamyl-meso-2,6-diaminopimeloyl-D-alanyl-D-alanine. UDP-N-acetylmuramoyl-L-alanyl-D-glutamyl-6-carboxy-L-lysyl-D-alanyl-D-alanine + di-trans,poly-cis-Undecaprenyl phosphate <=> UMP + Undecaprenyl-diphospho-N-acetylmuramoyl-L-alanyl-D-glutamyl-meso-2,6-diaminopimeloyl-D-alanyl-D-alanine (R05630, EC 2.7.8.13). Catalysed by phospho-N-acetylmuramoyl-pentapeptide-transferase: mraY (E5E97_02180).
Undecaprenyl-diphospho-N-acetylmuramoyl-L-alanyl-D-glutamyl-meso-2,6-diaminopimeloyl-D-alanyl-D-alanine <=> Undecaprenyl-diphospho-N-acetylmuramoyl-(N-acetylglucosamine)-L-alanyl-D-glutamyl-meso-2,6-diaminopimeloyl-D-alanyl-D-alanine. Undecaprenyl-diphospho-N-acetylmuramoyl-L-alanyl-D-glutamyl-meso-2,6-diaminopimeloyl-D-alanyl-D-alanine + UDP-N-acetyl-alpha-D-glucosamine <=> Undecaprenyl-diphospho-N-acetylmuramoyl-(N-acetylglucosamine)-L-alanyl-D-glutamyl-meso-2,6-diaminopimeloyl-D-alanyl-D-alanine + UDP (R05032, EC 2.4.1.227). Catalysed by UDP-N-acetylglucosamine--N-acetylmuramyl-(pentapeptide) pyrophosphoryl-undecaprenol N-acetylglucosamine transferase: murG (E5E97_02165).
UDP-glucose <=> D-Glucose 1-phosphate. UDP-glucose + H2O <=> UMP + D-Glucose 1-phosphate (R00287, EC 3.6.1.9). Catalysed by nucleoside triphosphate diphosphatase: mazG.
Sucrose <=> D-Glucose + D-Fructose. Sucrose + H2O <=> D-Fructose + D-Glucose (R00801, EC 3.2.1.20, 3.2.1.26). Catalysed by alpha-glucosidase: malZ (E5E97_03515); beta-fructofuranosidase: E5E97_20465.
alpha,alpha'-Trehalose 6-phosphate <=> D-Glucose. H2O + alpha,alpha'-Trehalose 6-phosphate <=> D-Glucose + D-Glucose 6-phosphate (R00837, EC 3.2.1.122, 3.2.1.93). Catalysed by trehalose-6-phosphate hydrolase: treC (E5E97_01850); maltose-6'-phosphate glucosidase: E5E97_04740.
Cellobiose <=> D-Glucose. Cellobiose + H2O <=> 2 D-Glucose (R00306, EC 3.2.1.21). Catalysed by beta-glucosidase: E5E97_18775.
Cellodextrin <=> Cellobiose. Cellodextrin + (n-2) H2O <=> (n-2) D-Glucose + Cellobiose (R02887, EC 3.2.1.21). Catalysed by beta-glucosidase: E5E97_18775.
beta-D-Glucoside <=> D-Glucose. beta-D-Glucoside + H2O <=> D-Glucose + ROH (R03527, EC 3.2.1.21). Catalysed by beta-glucosidase: E5E97_18775.
L-Xylulose <=> L-Xylulose 1-phosphate. ATP + L-Xylulose <=> ADP + L-Xylulose 1-phosphate (R01902, EC 2.7.1.5). Catalysed by rhamnulokinase: rhaB (E5E97_09845).
L-Xylulose 1-phosphate <=> Glycolaldehyde. L-Xylulose 1-phosphate <=> Glycerone phosphate + Glycolaldehyde (R01785, EC 4.1.2.19). Catalysed by rhamnulose-1-phosphate aldolase: rhaD (E5E97_09830).
L-Arabinose <=> L-Ribulose (R01761, EC 5.3.1.4). Catalysed by L-arabinose isomerase: araA (E5E97_14735).
O-Succinyl-L-homoserine <=> 2-Oxobutanoate. O-Succinyl-L-homoserine + H2O <=> 2-Oxobutanoate + Succinate + Ammonia (R00999, EC 2.5.1.48). Catalysed by cystathionine gamma-synthase: metB.
O-Succinyl-L-homoserine <=> L-Homocysteine. O-Succinyl-L-homoserine + Hydrogen sulfide <=> L-Homocysteine + Succinate (R01288, EC 2.5.1.48). Catalysed by cystathionine gamma-synthase: metB.
(Indol-3-yl)acetamide <=> Indole-3-acetate. (Indol-3-yl)acetamide + H2O <=> Indole-3-acetate + Ammonia (R03096, EC 3.5.1.4). Catalysed by amidase: E5E97_08240.
3-Hydroxyanthranilate <=> Cinnavalininate. 2 3-Hydroxyanthranilate + 4 Oxygen <=> Cinnavalininate + 2 Superoxide + 2 Hydrogen peroxide + 2 H+ (R02670, EC 1.11.1.6). Catalysed by catalase: E5E97_02730.
Nicotinate D-ribonucleotide <=> Nicotinate. Nicotinate D-ribonucleotide + Diphosphate + ADP + Orthophosphate <=> Nicotinate + 5-Phospho-alpha-D-ribose 1-diphosphate + ATP + H2O + H+ (R01724, EC 6.3.4.21). Catalysed by nicotinate phosphoribosyltransferase: pncB (E5E97_03780).
Nicotinate <=> Nicotinamide. Nicotinamide + H2O <=> Nicotinate + Ammonia (R01268, EC 3.5.1.19). Catalysed by nicotinamidase/pyrazinamidase: E5E97_03775.
Nicotinate D-ribonucleotide <=> Deamino-NAD+. Deamino-NAD+ + H2O <=> AMP + Nicotinate D-ribonucleotide (R03004, EC 3.6.1.22, 3.6.1.9). Catalysed by NAD+ diphosphatase: nudC (E5E97_08455); nucleoside triphosphate diphosphatase: mazG.
Nicotinate D-ribonucleotide <=> Nicotinate D-ribonucleoside. Nicotinate D-ribonucleotide + H2O <=> Nicotinate D-ribonucleoside + Orthophosphate (R03346, EC 3.1.3.5). Catalysed by 5'-nucleotidase: E5E97_14810, E5E97_21415; 5'-nucleotidase: E5E97_18585; 5'/3'-nucleotidase: surE; 5'-nucleotidase / UDP-sugar diphosphatase: E5E97_09615.
Nicotinate D-ribonucleoside <=> Nicotinate. Nicotinate D-ribonucleoside + Orthophosphate <=> Nicotinate + alpha-D-Ribose 1-phosphate + H+ (R02295, EC 2.4.2.1). Catalysed by purine-nucleoside phosphorylase: xapA; purine-nucleoside phosphorylase: deoD.
NAD+ <=> NADP+. ATP + NAD+ <=> ADP + NADP+ (R00104, EC 2.7.1.23). Catalysed by NAD+ kinase: nadK (E5E97_20500).
NAD+ <=> Nicotinamide. NAD+ + Histone N6-acetyl-L-lysine + H2O <=> Nicotinamide + Histone-L-lysine + O-Acetyl-ADP-ribose + H+ (R10633, EC 2.3.1.286). Catalysed by NAD-dependent protein deacetylase/lipoamidase: cobB (E5E97_15870).
NAD+ <=> Nicotinamide. NAD+ + Protein N6-acetyl-L-lysine + H2O <=> Nicotinamide + Protein lysine + O-Acetyl-ADP-ribose + H+ (R10634, EC 2.3.1.286). Catalysed by NAD-dependent protein deacetylase/lipoamidase: cobB.
NAD+ <=> NADP+. NADPH + NAD+ + H+ <=> NADP+ + NADH + H+ (R13176, EC 7.1.1.1). Catalysed by proton-translocating NAD(P)+ transhydrogenase subunit alpha: pntA (E5E97_03160); proton-translocating NAD(P)+ transhydrogenase subunit beta: pntB (E5E97_03155).
dGDP <=> dGTP. dGTP + Pyruvate <=> dGDP + Phosphoenolpyruvate (R01858, EC 2.7.1.40). Catalysed by pyruvate kinase: pyk, pykF.
dGDP <=> dGMP. ATP + dGMP <=> ADP + dGDP (R02090, EC 2.7.4.8). Catalysed by guanylate kinase: E5E97_04130.
dCDP <=> dCMP. ATP + dCMP <=> ADP + dCDP (R01665, EC 2.7.4.25). Catalysed by CMP/dCMP kinase: E5E97_14270.
Links Enzyme N6-(lipoyl)lysine + 4-Methyl-2-oxopentanoate and [Dihydrolipoyllysine-residue (2-methylpropanoyl)transferase] S-(3-methylbutanoyl)dihydrolipoyllysine. 4-Methyl-2-oxopentanoate + Enzyme N6-(lipoyl)lysine <=> [Dihydrolipoyllysine-residue (2-methylpropanoyl)transferase] S-(3-methylbutanoyl)dihydrolipoyllysine + CO2 (R01702, EC 1.2.4.4). Catalysed by 2-oxoisovalerate dehydrogenase E1 component subunit alpha: pdhA; 2-oxoisovalerate dehydrogenase E1 component subunit beta: E5E97_19700.
L-Alanine <=> Pyruvate. L-Alanine + NAD+ + H2O <=> Pyruvate + Ammonia + NADH + H+ (R00396, EC 1.4.1.1). Catalysed by alanine dehydrogenase: ald (E5E97_05455).
L-Alanine <=> D-Alanine (R00401, EC 5.1.1.1). Catalysed by alanine racemase: alr (E5E97_09645).
Formate <=> CO2. Formate + NAD+ <=> H+ + CO2 + NADH (R00519, EC 1.17.1.9). Catalysed by formate dehydrogenase major subunit: E5E97_20930; formate dehydrogenase iron-sulfur subunit: E5E97_20925; formate dehydrogenase subunit gamma: E5E97_20920.
L-Citrulline <=> L-Arginine. L-Arginine + H2O <=> L-Citrulline + Ammonia (R00552, EC 3.5.3.6). Catalysed by arginine deiminase: arcA (E5E97_03235).
4-Guanidinobutanamide <=> 4-Guanidinobutanoate. 4-Guanidinobutanamide + H2O <=> 4-Guanidinobutanoate + Ammonia (R03180, EC 3.5.1.4). Catalysed by amidase: E5E97_08240.
L-Arginine <=> D-Arginine (R00567, EC 5.1.1.10). Catalysed by amino-acid racemase: E5E97_00375; amino-acid racemase: alr.
4-Guanidinobutanal <=> 4-Guanidinobutanoate. 4-Guanidinobutanal + NAD+ + H2O <=> 4-Guanidinobutanoate + NADH + H+ (R03177, EC 1.2.1.54). Catalysed by 4-guanidinobutyraldehyde dehydrogenase / NAD-dependent aldehyde dehydrogenase: E5E97_05430.
Indole <=> L-Tryptophan. L-Tryptophan + H2O <=> Indole + Pyruvate + Ammonia (R00673, EC 4.1.99.1). Catalysed by tryptophanase: E5E97_15060.
Indole <=> L-Tryptophan. L-Serine + Indole <=> L-Tryptophan + H2O (R00674, EC 4.2.1.20). Catalysed by tryptophan synthase alpha chain: trpA; tryptophan synthase beta chain: trpB.
Pyridoxal phosphate <=> Pyridoxamine phosphate. Pyridoxamine phosphate + H2O + Oxygen <=> Pyridoxal phosphate + Ammonia + Hydrogen peroxide (R00277, EC 1.4.3.5). Catalysed by pyridoxamine 5'-phosphate oxidase: pdxH.
Pyridoxamine phosphate <=> Pyridoxamine. ATP + Pyridoxamine <=> ADP + Pyridoxamine phosphate (R02493, EC 2.7.1.35). Catalysed by pyridoxine kinase: pdxY.
D-Gluconic acid <=> 6-Phospho-D-gluconate. ATP + D-Gluconic acid <=> ADP + 6-Phospho-D-gluconate (R01737, EC 2.7.1.12). Catalysed by gluconokinase: E5E97_05660.
O-Phospho-L-serine <=> L-Cysteine. O-Phospho-L-serine + Hydrogen sulfide <=> L-Cysteine + Orthophosphate (R07274, EC 2.5.1.47). Catalysed by cysteine synthase: cysK.
Thiamine <=> Thiamin monophosphate. ATP + Thiamine <=> ADP + Thiamin monophosphate (R02134, EC 2.7.1.89). Catalysed by thiamine kinase: E5E97_18295.
Thymine <=> Thymidine. Thymidine + Orthophosphate <=> Thymine + 2-Deoxy-D-ribose 1-phosphate (R01570, EC 2.4.2.2, 2.4.2.4). Catalysed by thymidine phosphorylase: deoA (E5E97_00880); purine/pyrimidine-nucleoside phosphorylase: E5E97_16955.
Thymidine <=> dTMP. ATP + Thymidine <=> ADP + dTMP (R01567, EC 2.7.1.21). Catalysed by thymidine kinase: E5E97_14340.
dTTP <=> dTMP. dTTP + H2O <=> dTMP + Diphosphate (R11323, EC 3.6.1.9, 3.6.1.-). Catalysed by nucleoside triphosphate diphosphatase: mazG; nucleoside triphosphate pyrophosphatase: E5E97_06275.
dTMP <=> Thymine. dTMP + H2O <=> Thymine + 2-Deoxy-D-ribose 1-phosphate (R12956, EC 3.2.2.10). Catalysed by pyrimidine/purine-5'-nucleotide nucleosidase: E5E97_10400.
Thymidine <=> dTMP. dTMP + H2O <=> Thymidine + Orthophosphate (R01569, EC 3.1.3.5, 3.1.3.89, 3.1.3.-). Catalysed by 5'-nucleotidase: E5E97_14810, E5E97_21415; 5'-nucleotidase: E5E97_18585; 5'/3'-nucleotidase: surE; 5'-deoxynucleotidase: E5E97_17395; pyrimidine 5'-nucleotidase: E5E97_15520; 5'-nucleotidase / UDP-sugar diphosphatase: E5E97_09615.
7,8-Diaminononanoate <=> 8-Amino-7-(carboxyamino)nonanoate. 7,8-Diaminononanoate + CO2 <=> 8-Amino-7-(carboxyamino)nonanoate (R12933, EC 6.3.3.3). Catalysed by dethiobiotin synthetase: E5E97_12550.
3-Hydroxypimeloyl-CoA <=> 3-Oxopimeloyl-CoA. 3-Hydroxypimeloyl-CoA + NAD+ <=> 3-Oxopimeloyl-CoA + NADH + H+ (R05305, EC 1.1.1.35). Catalysed by 3-hydroxyacyl-CoA dehydrogenase / enoyl-CoA hydratase / 3-hydroxybutyryl-CoA epimerase: fadJ; 3-hydroxyacyl-CoA dehydrogenase / enoyl-CoA hydratase / 3-hydroxybutyryl-CoA epimerase / enoyl-CoA isomerase: fadB.
3-Oxopimeloyl-CoA <=> Glutaryl-CoA. 3-Oxopimeloyl-CoA + CoA <=> Glutaryl-CoA + Acetyl-CoA (R05586, EC 2.3.1.16). Catalysed by acetyl-CoA acyltransferase: fadA, fadI.
Biotin <=> Biotinyl-5'-AMP. ATP + Biotin <=> Diphosphate + Biotinyl-5'-AMP (R01074, EC 6.3.4.15). Catalysed by BirA family transcriptional regulator, biotin operon repressor / biotin---[acetyl-CoA-carboxylase] ligase: E5E97_02955.
Biotinyl-5'-AMP <=> Holo-[carboxylase]. Biotinyl-5'-AMP + Apo-[carboxylase] <=> AMP + Holo-[carboxylase] (R05145, EC 6.3.4.15). Catalysed by BirA family transcriptional regulator, biotin operon repressor / biotin---[acetyl-CoA-carboxylase] ligase: E5E97_02955.
HCO3- <=> CO2. HCO3- + H+ <=> CO2 + H2O (R10092, EC 4.2.1.1). Catalysed by carbonic anhydrase: E5E97_06120.
Starch <=> Dextrin. Starch <=> Dextrin + Maltose (R02112, EC 3.2.1.1). Catalysed by alpha-amylase: E5E97_08755, E5E97_10710, E5E97_11130.
Maltodextrin <=> Maltose. Maltodextrin + H2O <=> Maltose (R11262, EC 3.2.1.1). Catalysed by alpha-amylase: E5E97_08755, E5E97_10710, E5E97_11130.
Maltose <=> D-Glucose. Maltose + H2O <=> 2 D-Glucose (R00028, EC 3.2.1.20). Catalysed by alpha-glucosidase: malZ.
Maltose <=> D-Glucose. Amylose + n D-Glucose <=> n Maltose (R05196, EC 2.4.1.25). Catalysed by 4-alpha-glucanotransferase: malQ.
Tetrahydrobiopterin <=> 4a-Hydroxytetrahydrobiopterin. L-Phenylalanine + Tetrahydrobiopterin + Oxygen <=> L-Tyrosine + 4a-Hydroxytetrahydrobiopterin (R07211, EC 1.14.16.1). Catalysed by phenylalanine-4-hydroxylase: E5E97_14650.
4a-Hydroxytetrahydrobiopterin <=> Dihydrobiopterin. 4a-Hydroxytetrahydrobiopterin <=> Dihydrobiopterin + H2O (R04734, EC 4.2.1.96). Catalysed by 4a-hydroxytetrahydrobiopterin dehydratase: E5E97_14655.
Tetrahydrobiopterin <=> 7,8-Dihydrobiopterin. Tetrahydrobiopterin + NADP+ <=> 7,8-Dihydrobiopterin + NADPH + H+ (R11765, EC 1.5.1.3). Catalysed by dihydrofolate reductase: folA.
O-Acetyl-L-serine <=> S-Sulfo-L-cysteine. O-Acetyl-L-serine + Thiosulfate <=> S-Sulfo-L-cysteine + Acetate (R03132, EC 2.5.1.144). Catalysed by S-sulfo-L-cysteine synthase (O-acetyl-L-serine-dependent): cysM (E5E97_12615).
Naringenin <=> Naringenin 7-O-beta-D-glucoside. Naringenin 7-O-beta-D-glucoside + H2O <=> Naringenin + beta-D-Glucose (R13081, EC 3.2.1.21). Catalysed by beta-glucosidase: E5E97_18775.
(S)-4-Hydroxymandelonitrile <=> Dhurrin. Dhurrin + H2O <=> (S)-4-Hydroxymandelonitrile + beta-D-Glucose (R10035, EC 3.2.1.21). Catalysed by beta-glucosidase: E5E97_18775.
Reduced FMN <=> FMN. Reduced FMN + NADP+ <=> FMN + NADPH + H+ (R05706, EC 1.5.1.38). Catalysed by FMN reductase (NADPH): nfsA (E5E97_14235).
Reduced FMN <=> Prenylated FMNH2. Dimethylallyl phosphate + Reduced FMN <=> Prenylated FMNH2 + Orthophosphate (R11225, EC 2.5.1.129). Catalysed by flavin prenyltransferase: E5E97_00160.
L-Ribulose 5-phosphate <=> L-Ribulose. ATP + L-Ribulose <=> ADP + L-Ribulose 5-phosphate (R02439, EC 2.7.1.16). Catalysed by L-ribulokinase: E5E97_14745.
S-(Hydroxymethyl)glutathione <=> S-Formylglutathione. S-(Hydroxymethyl)glutathione + NAD+ <=> S-Formylglutathione + NADH + H+ (R06983, EC 1.1.1.284). Catalysed by S-(hydroxymethyl)glutathione dehydrogenase / alcohol dehydrogenase: E5E97_05275.
S-Formylglutathione <=> Formate. S-Formylglutathione + H2O <=> Formate + Glutathione (R00527, EC 3.1.2.12). Catalysed by S-formylglutathione hydrolase: fghA (E5E97_05270).
Trimethylamine <=> Trimethylamine N-oxide. Trimethylamine + 2 Ferricytochrome c + H2O <=> Trimethylamine N-oxide + 2 Ferrocytochrome c + 2 H+ (R02560, EC 1.7.2.3). Catalysed by trimethylamine-N-oxide reductase (cytochrome c): torA (E5E97_03000).
(GalNAc)2 (GlcA)1 (S)2 <=> DWA-2. G12336 + H2O <=> DWA-2 + N-Acetylgalactosamine 4-sulfate (R07825, EC 3.2.1.35). Catalysed by hyaluronoglucosaminidase: E5E97_12435.
Molybdoenzyme molybdenum cofactor <=> Guanylyl molybdenum cofactor. Molybdoenzyme molybdenum cofactor + GTP <=> Guanylyl molybdenum cofactor + Diphosphate (R11581, EC 2.7.7.77). Catalysed by molybdenum cofactor guanylyltransferase: mobA (E5E97_21000).
Molybdoenzyme molybdenum cofactor <=> Cytidylyl molybdenum cofactor. Molybdoenzyme molybdenum cofactor + CTP <=> Cytidylyl molybdenum cofactor + Diphosphate (R11582, EC 2.7.7.76). Catalysed by molybdenum cofactor cytidylyltransferase: mocA (E5E97_16785).
Propanoate <=> Propanoyl-CoA. ATP + Propanoate + CoA <=> AMP + Diphosphate + Propanoyl-CoA (R00925, EC 6.2.1.1). Catalysed by acetyl-CoA synthetase: acs.
Propanoate <=> Propanoyl phosphate. ATP + Propanoate <=> ADP + Propanoyl phosphate (R01353, EC 2.7.2.1). Catalysed by acetate kinase: E5E97_00355, E5E97_09025.
D-Galactosamine 6-phosphate <=> D-Tagatose 6-phosphate. D-Galactosamine 6-phosphate + H2O <=> D-Tagatose 6-phosphate + Ammonia (R08365, EC 3.5.99.-). Catalysed by D-galactosamine 6-phosphate deaminase/isomerase: E5E97_08625.
D-Tagatose 6-phosphate <=> D-Tagatose 1,6-bisphosphate. D-Tagatose 6-phosphate + ATP <=> D-Tagatose 1,6-bisphosphate + ADP (R03236, EC 2.7.1.11). Catalysed by 6-phosphofructokinase 1: pfkA.
D-Tagatose 1,6-bisphosphate <=> D-Glyceraldehyde 3-phosphate. D-Tagatose 1,6-bisphosphate <=> Glycerone phosphate + D-Glyceraldehyde 3-phosphate (R01069, EC 4.1.2.40). Catalysed by tagatose 1,6-diphosphate aldolase GatY/KbaY: E5E97_08595; D-tagatose-1,6-bisphosphate aldolase subunit GatZ/KbaZ: kbaZ (E5E97_08630).
D-Tagatose 6-phosphate <=> D-Tagatose 1,6-bisphosphate. CTP + D-Tagatose 6-phosphate <=> CDP + D-Tagatose 1,6-bisphosphate (R03237, EC 2.7.1.11). Catalysed by 6-phosphofructokinase 1: pfkA.
D-Tagatose 6-phosphate <=> D-Tagatose 1,6-bisphosphate. UTP + D-Tagatose 6-phosphate <=> UDP + D-Tagatose 1,6-bisphosphate (R03238, EC 2.7.1.11). Catalysed by 6-phosphofructokinase 1: pfkA.
D-Tagatose 6-phosphate <=> D-Tagatose 1,6-bisphosphate. ITP + D-Tagatose 6-phosphate <=> IDP + D-Tagatose 1,6-bisphosphate (R03239, EC 2.7.1.11). Catalysed by 6-phosphofructokinase 1: pfkA.
myo-Inositol 4-phosphate <=> myo-Inositol. myo-Inositol 4-phosphate + H2O <=> myo-Inositol + Orthophosphate (R01186, EC 3.1.3.25). Catalysed by myo-inositol-1(or 4)-monophosphatase: suhB.
Glycerone <=> Glycerone phosphate. Phosphoenolpyruvate + Glycerone <=> Pyruvate + Glycerone phosphate (R01012, EC 2.7.1.121). Catalysed by phosphoenolpyruvate---glycerone phosphotransferase subunit DhaK: dhaK (E5E97_02800); phosphoenolpyruvate---glycerone phosphotransferase subunit DhaL: dhaL (E5E97_02795); phosphoenolpyruvate---glycerone phosphotransferase subunit DhaM: E5E97_02790.
Glycerone <=> Glycerol. Glycerol + NAD+ <=> Glycerone + NADH + H+ (R01034, EC 1.1.1.6). Catalysed by glycerol dehydrogenase: E5E97_02785, E5E97_15370.
Agmatine <=> N-Carbamoylputrescine. Agmatine + H2O <=> N-Carbamoylputrescine + Ammonia (R01416, EC 3.5.3.12). Catalysed by agmatine deiminase: E5E97_02770, aguA (E5E97_08235).
4-Aminobutyraldehyde <=> 4-Aminobutanoate. 4-Aminobutyraldehyde + NAD+ + H2O <=> 4-Aminobutanoate + NADH + H+ (R02549, EC 1.2.1.19, 1.2.1.-). Catalysed by aminobutyraldehyde dehydrogenase: E5E97_01825; 4-guanidinobutyraldehyde dehydrogenase / NAD-dependent aldehyde dehydrogenase: E5E97_05430.
Putrescine <=> N-Acetylputrescine. Acetyl-CoA + Putrescine <=> CoA + N-Acetylputrescine (R01154, EC 2.3.1.57). Catalysed by diamine N-acetyltransferase: speG (E5E97_18920).
Putrescine <=> 4-Aminobutyraldehyde. Putrescine + Pyruvate <=> 4-Aminobutyraldehyde + L-Alanine (R08714, EC 2.6.1.113). Catalysed by putrescine---pyruvate transaminase: E5E97_03465.
Spermidine <=> 1,3-Diaminopropane + 4-Aminobutyraldehyde. Spermidine + Oxygen + H2O <=> 1,3-Diaminopropane + 4-Aminobutyraldehyde + Hydrogen peroxide (R01914, EC 1.5.99.6). Catalysed by spermidine dehydrogenase: E5E97_20305.
Spermidine <=> 1,3-Diaminopropane + 4-Aminobutyraldehyde. Spermidine + Acceptor + H2O <=> 1,3-Diaminopropane + 4-Aminobutyraldehyde + Reduced acceptor (R01915, EC 1.5.99.6). Catalysed by spermidine dehydrogenase: E5E97_20305.
3,4-Dihydroxymandelaldehyde <=> 3,4-Dihydroxyphenylethyleneglycol. 3,4-Dihydroxyphenylethyleneglycol + NAD+ <=> 3,4-Dihydroxymandelaldehyde + NADH + H+ (R04880, EC 1.1.1.1). Catalysed by S-(hydroxymethyl)glutathione dehydrogenase / alcohol dehydrogenase: E5E97_05275; acetaldehyde dehydrogenase / alcohol dehydrogenase: adhE; alcohol dehydrogenase: yiaY (E5E97_12380).
Creatinine <=> N-Methylhydantoin. Creatinine + H2O <=> N-Methylhydantoin + Ammonia (R02922, EC 3.5.4.21). Catalysed by cytosine/creatinine deaminase: E5E97_04570.
L-Glutamate 5-semialdehyde <=> L-Glutamate. L-Glutamate 5-semialdehyde + NAD+ + H2O <=> L-Glutamate + NADH + H+ (R00245, EC 1.2.1.88). Catalysed by RHH-type transcriptional regulator, proline utilization regulon repressor / proline dehydrogenase / delta 1-pyrroline-5-carboxylate dehydrogenase: putA.
3'-Phosphoadenylyl sulfate <=> Adenylyl sulfate. 3'-Phosphoadenylyl sulfate + H2O <=> Adenylyl sulfate + Orthophosphate (R00508, EC 3.1.3.7). Catalysed by 3'(2'), 5'-bisphosphate nucleotidase: cysQ (E5E97_07190), cysQ (E5E97_23490).
D-Galactose <=> D-Tagatose (R13545, EC 5.3.1.4). Catalysed by L-arabinose isomerase: araA.
Lactose <=> alpha-D-Glucose + D-Galactose. Lactose + H2O <=> alpha-D-Glucose + D-Galactose (R01678, EC 3.2.1.23). Catalysed by beta-galactosidase: E5E97_03275; evolved beta-galactosidase subunit alpha: ebgA (E5E97_05230); evolved beta-galactosidase subunit beta: E5E97_05235.
Raffinose <=> Sucrose. Raffinose + H2O <=> D-Galactose + Sucrose (R01103, EC 3.2.1.22). Catalysed by alpha-galactosidase: E5E97_14720.
Raffinose <=> Melibiose. Raffinose + H2O <=> Melibiose + D-Fructose (R02410, EC 3.2.1.26). Catalysed by beta-fructofuranosidase: E5E97_20465.
Melibiose <=> D-Glucose. Melibiose + H2O <=> D-Galactose + D-Glucose (R01101, EC 3.2.1.22). Catalysed by alpha-galactosidase: E5E97_14720.
Stachyose <=> D-Gal alpha 1->6D-Gal alpha 1->6D-Glucose. Stachyose + H2O <=> D-Gal alpha 1->6D-Gal alpha 1->6D-Glucose + D-Fructose (R03635, EC 3.2.1.26). Catalysed by beta-fructofuranosidase: E5E97_20465.
D-Gal alpha 1->6D-Gal alpha 1->6D-Glucose <=> D-Galactose. D-Gal alpha 1->6D-Gal alpha 1->6D-Glucose + H2O <=> D-Galactose + Melibiose (R05549, EC 3.2.1.22). Catalysed by alpha-galactosidase: E5E97_14720.
Raffinose <=> Stachyose. Stachyose + H2O <=> Raffinose + D-Galactose (R03634, EC 3.2.1.22). Catalysed by alpha-galactosidase: E5E97_14720.
sn-Glycerol 3-phosphate <=> Glycerone phosphate. sn-Glycerol 3-phosphate + NAD+ <=> Glycerone phosphate + NADH + H+ (R00842, EC 1.1.1.94). Catalysed by glycerol-3-phosphate dehydrogenase (NAD(P)+): gpsA (E5E97_05705).
sn-Glycerol 3-phosphate <=> Glycerone phosphate. sn-Glycerol 3-phosphate + NADP+ <=> Glycerone phosphate + NADPH + H+ (R00844, EC 1.1.1.94). Catalysed by glycerol-3-phosphate dehydrogenase (NAD(P)+): gpsA.
sn-Glycerol 3-phosphate <=> Glycerol. ATP + Glycerol <=> ADP + sn-Glycerol 3-phosphate (R00847, EC 2.7.1.30). Catalysed by glycerol kinase: glpK (E5E97_13360).
sn-Glycerol 3-phosphate <=> Glycerone phosphate. sn-Glycerol 3-phosphate + FAD <=> Glycerone phosphate + FADH2 (R00848, EC 1.1.5.3). Catalysed by glycerol-3-phosphate dehydrogenase: E5E97_13380, glpA (E5E97_15130); glycerol-3-phosphate dehydrogenase subunit B: glpB (E5E97_15125); glycerol-3-phosphate dehydrogenase subunit C: glpC (E5E97_15120).
sn-Glycerol 3-phosphate <=> 1-Acyl-sn-glycerol 3-phosphate. Acyl phosphate + sn-Glycerol 3-phosphate <=> 1-Acyl-sn-glycerol 3-phosphate + Orthophosphate (R12241, EC 2.3.1.275). Catalysed by acyl phosphate:glycerol-3-phosphate acyltransferase: plsY (E5E97_01970).
1,2-Diacyl-sn-glycerol <=> Phosphatidate. ATP + 1,2-Diacyl-sn-glycerol <=> ADP + Phosphatidate (R02240, EC 2.7.1.107). Catalysed by diacylglycerol kinase (ATP): E5E97_18995.
N-Acetyl-D-glucosamine 6-phosphate <=> D-Glucosamine 6-phosphate. N-Acetyl-D-glucosamine 6-phosphate + H2O <=> D-Glucosamine 6-phosphate + Acetate (R02059, EC 3.5.1.25). Catalysed by N-acetylglucosamine-6-phosphate deacetylase: nagA (E5E97_12720).
N-Acetyl-D-glucosamine 6-phosphate <=> N-Acetylmuramic acid 6-phosphate. (R)-Lactate + N-Acetyl-D-glucosamine 6-phosphate <=> N-Acetylmuramic acid 6-phosphate + H2O (R08555, EC 4.2.1.126). Catalysed by N-acetylmuramic acid 6-phosphate etherase: murQ (E5E97_06330).
Lactosylceramide <=> Globotriaosylceramide. H2O + Globotriaosylceramide <=> D-Galactose + Lactosylceramide (R05961, EC 3.2.1.22). Catalysed by alpha-galactosidase: E5E97_14720.
Globotriaosylceramide <=> Globoside. H2O + Globoside <=> N-Acetyl-D-galactosamine + Globotriaosylceramide (R05963, EC 3.2.1.52). Catalysed by hexosaminidase: E5E97_12735.
GM3 <=> GM2. GM2 + H2O <=> GM3 + N-Acetyl-D-galactosamine (R06004, EC 3.2.1.52). Catalysed by hexosaminidase: E5E97_12735.
CDP-diacylglycerol <=> Phosphatidylglycerophosphate. CDP-diacylglycerol + sn-Glycerol 3-phosphate <=> CMP + Phosphatidylglycerophosphate (R01801, EC 2.7.8.5). Catalysed by CDP-diacylglycerol---glycerol-3-phosphate 3-phosphatidyltransferase: pgsA (E5E97_19225).
Phosphatidylglycerophosphate <=> Phosphatidylglycerol. Phosphatidylglycerophosphate + H2O <=> Phosphatidylglycerol + Orthophosphate (R02029, EC 3.1.3.27). Catalysed by phosphatidylglycerophosphatase A: E5E97_22575; phosphatidylglycerophosphatase B: E5E97_18740.
Cardiolipin <=> Phosphatidylglycerol. 2 Phosphatidylglycerol <=> Cardiolipin + Glycerol (R07390, EC 2.7.8.-). Catalysed by cardiolipin synthase A/B: cls (E5E97_11150).
Cardiolipin <=> Phosphatidylglycerol. Phosphatidylglycerol + Phosphatidylethanolamine <=> Cardiolipin + Ethanolamine (R11062, EC 2.7.8.-). Catalysed by cardiolipin synthase C: E5E97_06070.
D-Glucose 6-phosphate <=> D-Glucose. ATP + D-Glucose <=> ADP + D-Glucose 6-phosphate (R00299, EC 2.7.1.2). Catalysed by glucokinase: E5E97_11410.
D-Glucose 6-phosphate <=> D-Fructose 6-phosphate (R00771, EC 5.3.1.9). Catalysed by glucose-6-phosphate isomerase: E5E97_04960; glucose-6-phosphate isomerase, archaeal: E5E97_15730.
Lactosylceramide <=> Glucosylceramide. Lactosylceramide + H2O <=> Glucosylceramide + D-Galactose (R03355, EC 3.2.1.23). Catalysed by beta-galactosidase: E5E97_03275.
Lactosylceramide sulfate <=> Gangliotriaosylceramide-II3 sulfate. Gangliotriaosylceramide-II3 sulfate + H2O <=> Lactosylceramide sulfate + N-Acetyl-D-galactosamine (R12963, EC 3.2.1.52). Catalysed by hexosaminidase: E5E97_12735.
Glutathione <=> Cys-Gly. Glutathione + H2O <=> Cys-Gly + L-Glutamate (R00494, EC 3.4.19.13). Catalysed by gamma-glutamyltranspeptidase / glutathione hydrolase: ggt (E5E97_20855).
Cys-Gly <=> Glycine + L-Cysteine. Cys-Gly + H2O <=> L-Cysteine + Glycine (R00899, EC 3.4.11.1, 3.4.11.2, 3.4.11.23, 3.4.13.-). Catalysed by leucyl aminopeptidase: pepA (E5E97_01235), E5E97_15515; aminopeptidase N: pepN (E5E97_16005); dipeptidase D: E5E97_23090; PepB aminopeptidase: pepB (E5E97_13985), pepB (E5E97_13990).
Glutathione <=> (5-L-Glutamyl)-L-amino acid. Glutathione + L-Amino acid <=> Cys-Gly + (5-L-Glutamyl)-L-amino acid (R01262, EC 2.3.2.2). Catalysed by gamma-glutamyltranspeptidase / glutathione hydrolase: ggt.

Name of this pathway: Metabolic pathways - Aeromonas sp. 2692-1
KEGG pathway aej01100
